588.252 (emmamglass/ProbioticsAndWomensHealth): Phenylalanine metabolism
Organism: Providencia stuartii
21 reactions and 44 genes.
The model file names no subsystems; reactions are grouped by the subsystem or pathway that their identifiers have in BiGG, VMH, KEGG or MetaCyc, so a group may be only a fragment of its pathway.
Gene identifiers with a prefix, such as pvc:G3341_02660, appear to be sequence matches in KEGG and can belong to other species.

1. 3-Hydroxyadipyl-Coa Dehydrogenase, EC 1.1.1.157, 1.1.1.35
   (3S)-3-Hydroxyadipyl-CoA + NAD ⇌ 3-Oxoadipyl-CoA + NADH + H+  (cytosol)
   Genes: pvc:G3341_02660 or pvc:G3341_07830 or pvc:G3341_00970 or pvc:G3341_13545

2. Succinyl-CoA:acetyl-CoA C-acyltransferase, EC 2.3.1.-, 2.3.1.16, 2.3.1.174
   Acetyl-CoA + Succinyl-CoA ⇌ 3-Oxoadipyl-CoA + CoA  (cytosol)
   Genes: pvc:G3341_02655 or pvc:G3341_00960 or pvc:G3341_07825

3. 2,3-Dehydroadipyl-Coa Hydratase, EC 4.2.1.17
   (3S)-3-Hydroxyadipyl-CoA ⇌ 5-Carboxy-2-pentenoyl-CoA + H2O  (cytosol)
   Genes: pvc:G3341_02660 or dex:HWD60_13890 or pvc:G3341_07830 or pvc:G3341_00980

4. 3-oxo-5,6-dehydrosuberyl-CoA thiolase, EC 2.3.1.16
   CoA + (5Z)-7-carboxy-3-oxohept-5-enoyl-CoA ⇌ Acetyl-CoA + 5-Carboxy-2-pentenoyl-CoA  (cytosol)
   Genes: pvc:G3341_00975 or pvc:G3341_00960

5. Acetaldehyde Dehydrogenase (Acetylating), EC 1.2.1.10
   NAD + CoA + Acetaldehyde ⇌ NADH + Acetyl-CoA + H+  (cytosol)
   Genes: pvc:G3341_09840

6. N-Benzoylglycine amidohydrolase, EC 3.5.1.32
   Hippurate + H2O ⇌ Benzoate + Glycine  (cytosol)
   Genes: bapi:BBC0122_000740 or bstg:WT74_27710 or sfw:WN53_21830

7. Phenylpropanoate:NAD+ delta2-oxidoreductase, EC 1.3.1.31
   (E)-Cinnamate + NADH + H+ ⇌ Phenylpropanoate + NAD  (cytosol)
   Genes: awo:Awo_c31510

8. 3-phenylpropanoate,NADH:oxygen oxidoreductase (2,3-hydroxylating), EC 1.14.12.19
   NADH + O2 + H+ + Phenylpropanoate → cis-3-(3-carboxyethyl)-3,5-cyclohexadiene-1,2-diol + NAD  (cytosol)
   Genes: pvc:G3341_12255 or bte:BTH_II1503

9. trans-Cinnamate,NADH:oxygen oxidoreductase (2,3-hydroxylating), EC 1.14.12.19
   NADH + O2 + H+ + (E)-Cinnamate → cis-3-(3-Carboxyethenyl)-3,5-cyclohexadiene-1,2-diol + NAD  (cytosol)
   Genes: pvc:G3341_12255 or bte:BTH_II1503

10. 2-oxepin-2(3H)-ylideneacetyl-CoA hydrolyase, EC 3.3.2.12, 3.7.1.16
   2-Oxepin-2(3H)-ylideneacetyl-CoA + H2O ⇌ (5Z)-3,8-dioxooct-5-enoyl-CoA  (cytosol)
   Genes: pvc:G3341_01010

11. 3-Oxo-5,6-Dehydrosuberyl-Coa Semialdehyde:Nadp+ Oxidoreductase, EC 1.17.1.7, 1.2.1.91
   (5Z)-3,8-dioxooct-5-enoyl-CoA + H2O + NADP ⇌ (5Z)-7-carboxy-3-oxohept-5-enoyl-CoA + NADPH + 2 H+  (cytosol)
   Genes: pvc:G3341_01010

12. 2-(1,2-Epoxy-1,2-Dihydrophenyl)Acetyl-Coa Isomerase, EC 5.3.3.18
   2-Oxepin-2(3H)-ylideneacetyl-CoA → 2-(1,2-Epoxy-1,2-dihydrophenyl)acetyl-CoA  (cytosol)
   Genes: pvc:G3341_00975

13. 2-phenylacetamide amidohydrolase, EC 3.5.1.4
   2-Phenylacetamide + H2O + H+ ⇌ NH3 + PACT  (cytosol)
   Genes: pvc:G3341_13375 or vei:Veis_0353 or lagg:B0E33_10030

14. Phenylacetate-Coa Ligase, EC 6.2.1.30
   ATP + CoA + PACT → PPi + AMP + 2 H+ + Phenylacetyl-CoA  (cytosol)
   Genes: dalk:DSCA_28400 or pvc:G3341_00955 or dwd:DSCW_47150 or dov:DSCO28_35770 or hau:Haur_0374

15. Phenylacetyl-Coa:Oxygen Oxidoreductase (1,2-Epoxidizing), EC 1.14.13.149
   Phenylacetyl-CoA + NADPH + O2 + H+ → 2-(1,2-Epoxy-1,2-dihydrophenyl)acetyl-CoA + H2O + NADP  (cytosol)
   Genes: pvc:G3341_01005 or pvc:G3341_00985 or pvc:G3341_00995 or pvc:G3341_00990 or pvc:G3341_01000 or noj:EJ995_02790 or pch:EY04_25445 or pspi:PS2015_2785

16. R09840, EC 3.1.2.-
   H2O + Phenylacetyl-CoA → 2-phenylacetate + CoA + H+  (cytosol)
   Genes: lfb:C1X05_13040 or pvc:G3341_00965

17. phenylacetyl-CoA:quinone oxidoreductase, EC 1.17.5.1
   2 Chinone + H2O + Phenylacetyl-CoA ⇌ Phenylglyoxylyl-CoA + 2 Quinol  (cytosol)
   Genes: azd:CDA09_15515 or acom:CEW83_03760

18. phenylglyoxylyl-CoA hydrolase, EC 3.1.2.25
   H2O + Phenylglyoxylyl-CoA → CoA + H+ + Benzoylformate  (cytosol)
   Genes: azd:CDA09_15515 or acom:CEW83_03760

19. Aldehyde Dehydrogenase (Phenylacetaldehyde, Nad), EC 1.2.1.39, 1.2.1.5
   alpha-Tolualdehyde + H2O + NAD ⇌ NADH + H+ + PACT  (cytosol)
   Genes: pvc:G3341_02785

20. Phenylalanine Transaminase, EC 2.6.1.1, 2.6.1.5, 2.6.1.57
   L-Glutamate + Phenylpyruvate ⇌ 2-Oxoglutarate + L-Phenylalanine  (cytosol)
   Genes: pvc:G3341_14485 or pvc:G3341_14070 or pvc:G3341_02450 or pvc:G3341_09170

21. D-Phenylalanine:2-oxoglutarate aminotransferase, EC 2.6.1.21
   D-Phenylalanine + 2-Oxoglutarate ⇌ Phenylpyruvate + D-Glutamate  (cytosol)
   Genes: pvc:G3341_08395

Genes: pvc:G3341_02660, pvc:G3341_07830, pvc:G3341_00970, pvc:G3341_13545, dex:HWD60_13890, pvc:G3341_00980, pvc:G3341_01005, pvc:G3341_00985, pvc:G3341_00995, pvc:G3341_00990, pvc:G3341_01000, noj:EJ995_02790, pch:EY04_25445, pspi:PS2015_2785, pvc:G3341_09840, bapi:BBC0122_000740, bstg:WT74_27710, sfw:WN53_21830, awo:Awo_c31510, lfb:C1X05_13040, pvc:G3341_00965, pvc:G3341_14485, pvc:G3341_14070, pvc:G3341_02450, pvc:G3341_09170, pvc:G3341_12255, bte:BTH_II1503, pvc:G3341_08395, azd:CDA09_15515, acom:CEW83_03760, pvc:G3341_01010, dalk:DSCA_28400, pvc:G3341_00955, dwd:DSCW_47150, dov:DSCO28_35770, hau:Haur_0374, pvc:G3341_00975, pvc:G3341_00960, pvc:G3341_13375, vei:Veis_0353, lagg:B0E33_10030, pvc:G3341_02655, pvc:G3341_07825, pvc:G3341_02785